Path2Models BMID000000141978: Biotin metabolism
Organism: Rickettsia akari (strain Hartford)
10 reactions and 5 genes.
The model assigns no subsystems; reactions are grouped by the KEGG pathway of their KEGG reaction, so a group may be only a fragment of its pathway. Arrows are two-way because the pipeline did not curate directions.

- H(+) + AMP + Holo-[carboxylase] <=> biotinyl-5'-AMP + Apo-[carboxylase] in the intracellular. Biotinyl-5'-AMP:apo-[carboxylase] ligase (AMP-forming) (EC 6.3.4.10, 6.3.4.11, 6.3.4.15, 6.3.4.9), encoded by A1C_03700. KEGG R05145.
- H(+) + ATP + biotin <=> diphosphate(3-) + biotinyl-5'-AMP in the intracellular. biotin:CoA ligase (AMP-forming) (EC 6.2.1.11, 6.3.4.10, 6.3.4.11, 6.3.4.15, 6.3.4.9), encoded by A1C_03700. KEGG R01074.
- H(+) + NADPH + 3-Ketoglutaryl-[acp] methyl ester <=> NADP(+) + 3-Hydroxyglutaryl-[acp] methyl ester in the intracellular. 3-hydroxyglutaryl-[acp]-methyl-ester:NADP+ oxidoreductase (EC 1.1.1.100), encoded by A1C_05935. KEGG R10116.
- H2O + Enoylglutaryl-[acp] methyl ester <=> 3-Hydroxyglutaryl-[acp] methyl ester in the intracellular. 3-hydroxyglutaryl-[acp]-methyl-ester hydro-lyase (EC 4.2.1.59), encoded by A1C_00045. KEGG R10117.
- H(+) + NADPH + Enoylglutaryl-[acp] methyl ester <=> NADP(+) + Glutaryl-[acp] methyl ester in the intracellular. glutaryl-[acp]-methyl-ester:NADP+ oxidoreductase (EC 1.3.1.10), encoded by A1C_02720. KEGG R10118.
- CO(2) + holo-[acyl-carrier protein] + 3-Ketopimeloyl-[acp] methyl ester <=> carboxyacetyl-[acyl-carrier protein] + Glutaryl-[acp] methyl ester in the intracellular. glutaryl-[acp]-methyl-ester:malonyl-[acyl-carrier protein] C-acyltransferase (decarboxylating) (EC 2.3.1.179, 2.3.1.41), encoded by A1C_05945. KEGG R10119.
- CO(2) + holo-[acyl-carrier protein] + 3-Ketoglutaryl-[acp] methyl ester <=> carboxyacetyl-[acyl-carrier protein] + Malonyl-[acp] methyl ester in the intracellular. malonyl-[acyl-carrier protein]-methyl-ester:malonyl-[acyl-carrier protein] C-acyltransferase (EC 2.3.1.179, 2.3.1.41), encoded by A1C_05945. KEGG R10115.
- H(+) + NADPH + 3-Ketopimeloyl-[acp] methyl ester <=> NADP(+) + 3-Hydroxypimeloyl-[acp] methyl ester in the intracellular. 3-hydroxypimeloyl-[acp]-methyl-ester:NADP+ oxidoreductase (EC 1.1.1.100), encoded by A1C_05935. KEGG R10120.
- H2O + Enoylpimeloyl-[acp] methyl ester <=> 3-Hydroxypimeloyl-[acp] methyl ester in the intracellular. 3-hydroxypimeloyl-[acp]-methyl-ester hydro-lyase (EC 4.2.1.59), encoded by A1C_00045. KEGG R10121.
- H(+) + NADPH + Enoylpimeloyl-[acp] methyl ester <=> Pimelyl-[acyl-carrier protein] methyl ester + NADP(+) in the intracellular. pimelyl-[acyl-carrier protein]-methyl-ester:NADP+ oxidoreductase (EC 1.3.1.10), encoded by A1C_02720. KEGG R10122.

Genes: A1C_03700, A1C_05935, A1C_00045, A1C_02720, A1C_05945